One subsystem of B_producta (DriesClose/Validation-PaRMMoSaHN), a genome-scale metabolic model of an organism or community that the file does not name: 10 reactions and 9 genes.

- Glucose-1-phosphate <-> D-glucose-6-phosphate in the cytosol. alpha-D-Glucose 1-phosphate 1,6-phosphomutase (EC 5.4.2.2, 2.7.5.1), encoded by OCPOBL_10225 or OCPOBL_27565. KEGG R08639; MetaNetX MNXR102548.
- Ribose 1-phosphate <-> ribose-5-phosphate in the cytosol. D-Ribose 1,5-phosphomutase (EC 5.4.2.7, 2.7.5.6), encoded by OCPOBL_01115 or OCPOBL_10225 or OCPOBL_11070 or OCPOBL_15870 or OCPOBL_27565. MetaNetX MNXR106810.
- Glucose-1-phosphate + TTP <-> PPi + dTDPglucose in the cytosol. dTTP:alpha-D-glucose-1-phosphate thymidylyltransferase (EC 2.7.7.24), encoded by OCPOBL_05420. KEGG R02328; MetaNetX MNXR99846.
- dTDPglucose -> H2O + dTDP-4-oxo-6-deoxy-D-glucose in the cytosol. dTDPglucose 4,6-hydro-lyase (EC 4.2.1.46), encoded by OCPOBL_05405. KEGG R06513; MetaNetX MNXR104761.
- dTDP-4-oxo-6-deoxy-D-glucose <-> dTDP-4-oxo-L-rhamnose in the cytosol. dTDP-4-dehydro-6-deoxy-D-glucose 3,5-epimerase (EC 5.1.3.13), encoded by OCPOBL_01840. KEGG R06514; MetaNetX MNXR104759.
- NADP + dTDP-rhamnose <-> H+ + NADPH + dTDP-4-oxo-L-rhamnose in the cytosol. dTDP-6-deoxy-L-mannose:NADP+ 4-oxidoreductase (EC 1.1.1.133), encoded by OCPOBL_05415. KEGG R02777; MetaNetX MNXR104760.
- alpha-D-Hexose 1-phosphate <-> alpha-D-Hexose 6-phosphate in the cytosol. alpha-D-Hexose 1-phosphate 1,6-phosphomutase (EC 5.4.2.2, 2.7.5.1), encoded by OCPOBL_10225 or OCPOBL_27565. KEGG R03319; MetaNetX MNXR108091.
- NADP + GDP-L-rhamnose <-> H+ + NADPH + GDP-4-oxo-L-rhamnose in the cytosol. dTDP-6-deoxy-L-mannose:NADP+ 4-oxidoreductase (EC 1.1.1.133), encoded by OCPOBL_05415.
- Glucose-1-phosphate <-> beta-D-Glucose 6-phosphate in the cytosol. alpha-D-glucose 1,6-phosphomutase (EC 5.4.2.2, 2.7.5.1), encoded by OCPOBL_10225 or OCPOBL_27565.
- Ribose 1-phosphate <-> alpha-D-Ribose 5-phosphate in the cytosol. D-Ribose 1,5-phosphomutase (EC 5.4.2.7, 2.7.5.6), encoded by OCPOBL_01115 or OCPOBL_10225 or OCPOBL_11070 or OCPOBL_15870 or OCPOBL_27565.

Subsystem: dTDP-L-rhamnose biosynthesis